Transport [c, erm] in Saccharomyces cerevisiae S288C
Subsystem of Model Exported from COBRA Toolbox (hongzhonglu/yeast_GEM_multi_omics_analysis), a genome-scale metabolic model of Saccharomyces cerevisiae S288C. It holds 72 reactions and 3 genes.

1. laurate transport, cytoplasm-ER membrane (r_3508)
   laurate (s_1065) ⇌ laurate (s_2832)  (cytoplasm)

2. myristate transport, cytoplasm-ER membrane (r_3509)
   myristate (s_1161) ⇌ myristate (s_2835)  (cytoplasm)

3. palmitate transport, cytoplasm-ER membrane (r_3510)
   palmitate (s_1286) ⇌ palmitate (s_2836)  (cytoplasm)

4. palmitoleate transport, cytoplasm-ER membrane (r_3511)
   palmitoleate (s_1293) ⇌ palmitoleate (s_2837)  (cytoplasm)

5. stearate transport, cytoplasm-ER membrane (r_3512)
   stearate (s_1449) ⇌ stearate (s_2838)  (cytoplasm)

6. oleate transport, cytoplasm-ER membrane (r_3513)
   oleate (s_1260) ⇌ oleate (s_2839)  (cytoplasm)

7. malonyl-CoA transport, cytoplasm-ER membrane (r_3514)
   malonyl-CoA (s_1101) ⇌ malonyl-CoA (s_2782)  (cytoplasm)

8. lauroyl-CoA transport, cytoplasm-ER membrane (r_3515)
   lauroyl-CoA (s_1073) ⇌ lauroyl-CoA (s_2781)  (cytoplasm)

9. myristoyl-CoA transport, cytoplasm-ER membrane (r_3516)
   myristoyl-CoA (s_1176) ⇌ myristoyl-CoA (s_2787)  (cytoplasm)

10. palmitoyl-CoA transport, cytoplasm-ER membrane (r_3517)
   palmitoyl-CoA (s_1302) ⇌ palmitoyl-CoA (s_2789)  (cytoplasm)

11. palmitoleoyl-CoA transport, cytoplasm-ER membrane (r_3518)
   palmitoleoyl-CoA(4-) (s_2877) ⇌ palmitoleoyl-CoA(4-) (s_2819)  (cytoplasm)

12. stearoyl-CoA transport, cytoplasm-ER membrane (r_3519)
   stearoyl-CoA (s_1454) ⇌ stearoyl-CoA (s_2791)  (cytoplasm)

13. oleoyl-CoA transport, cytoplasm-ER membrane (r_3520)
   oleoyl-CoA (s_1262) ⇌ oleoyl-CoA (s_2821)  (cytoplasm)

14. icosanoyl-CoA transport, cytoplasm-ER membrane (r_3521)
   icosanoyl-CoA (s_2878) ⇌ icosanoyl-CoA (s_2793)  (cytoplasm)

15. docosanoyl-CoA transport, cytoplasm-ER membrane (r_3522)
   docosanoyl-CoA (s_2880) ⇌ docosanoyl-CoA (s_2795)  (cytoplasm)

16. tetracosanoyl-CoA transport, cytoplasm-ER membrane (r_3523)
   tetracosanoyl-CoA (s_1479) ⇌ tetracosanoyl-CoA (s_2797)  (cytoplasm)

17. hexacosanoyl-CoA transport, cytoplasm-ER membrane (r_3524)
   hexacosanoyl-CoA (s_0816) ⇌ hexacosanoyl-CoA (s_2816)  (cytoplasm)

18. H+ transport, cytoplasm-ER membrane (r_3525)
   H+ (s_0794) ⇌ H+ (s_2783)  (cytoplasm)

19. H2O transport, cytoplasm-ER membrane (r_3526)
   H2O (s_0803) ⇌ H2O (s_2808)  (cytoplasm)
   Genes: AQY2 or AQY1

20. CO2 transport, cytoplasm-ER membrane (r_3527)
   carbon dioxide (s_0456) ⇌ carbon dioxide (s_2784)  (cytoplasm)

21. coenzyme A transport, cytoplasm-ER membrane (r_3528)
   coenzyme A (s_0529) ⇌ coenzyme A (s_2785)  (cytoplasm)

22. NADPH transport, cytoplasm-ER membrane (r_3529)
   NADPH (s_1212) ⇌ NADPH (s_2799)  (cytoplasm)

23. NADP(+) transport, cytoplasm-ER membrane (r_3530)
   NADP(+) (s_1207) ⇌ NADP(+) (s_2800)  (cytoplasm)

24. O2 transport, cytoplasm-ER membrane (r_3531)
   oxygen (s_1275) ⇌ oxygen (s_2817)  (cytoplasm)

25. NADH transport, cytoplasm-ER membrane (r_3532)
   NADH (s_1203) ⇌ NADH (s_2818)  (cytoplasm)

26. NAD transport, cytoplasm-ER membrane (r_3533)
   NAD (s_1198) ⇌ NAD (s_2820)  (cytoplasm)

27. glycerol 3-phosphate transport, cytoplasm-ER membrane (r_3534)
   glycerol 3-phosphate (s_0767) ⇌ glycerol 3-phosphate (s_2934)  (cytoplasm)

28. dihydroxyacetone phosphate transport, cytoplasm-ER membrane (r_3535)
   dihydroxyacetone phosphate (s_0629) ⇌ dihydroxyacetone phosphate (s_2939)  (cytoplasm)

29. diphosphate transport, cytoplasm-ER membrane (r_3536)
   diphosphate (s_0633) ⇌ diphosphate (s_2834)  (cytoplasm)

30. phosphate transport, cytoplasm-ER membrane (r_3537)
   phosphate (s_1322) ⇌ phosphate (s_2966)  (cytoplasm)

31. CTP transport, cytoplasm-ER membrane (r_3538)
   CTP (s_0539) ⇌ CTP (s_3083)  (cytoplasm)

32. CDP transport, cytoplasm-ER membrane (r_3539)
   CDP (s_0467) ⇌ CDP (s_3215)  (cytoplasm)

33. CMP transport, cytoplasm-ER membrane (r_3540)
   CMP (s_0526) ⇌ CMP (s_3108)  (cytoplasm)

34. CDP-ethanolamine transport, cytoplasm-ER membrane (r_3541)
   CDP-ethanolamine (s_0474) ⇌ CDP-ethanolamine (s_3216)  (cytoplasm)

35. CDP-choline transport, cytoplasm-ER membrane (r_3542)
   CDP-choline (s_0469) ⇌ CDP-choline (s_3217)  (cytoplasm)

36. ATP transport, cytoplasm-ER membrane (r_3543)
   ATP (s_0434) ⇌ ATP (s_2831)  (cytoplasm)

37. AMP transport, cytoplasm-ER membrane (r_3544)
   AMP (s_0423) ⇌ AMP (s_2833)  (cytoplasm)

38. L-serine transport, cytoplasm-ER membrane (r_3545)
   L-serine (s_1039) ⇌ L-serine (s_3107)  (cytoplasm)
   Genes: GAP1

39. myo-inositol transport, cytoplasm-ER membrane (r_3546)
   myo-inositol (s_1153) ⇌ myo-inositol (s_3117)  (cytoplasm)

40. S-adenosyl-L-methionine transport, cytoplasm-ER membrane (r_3547)
   S-adenosyl-L-methionine (s_1416) ⇌ S-adenosyl-L-methionine (s_3182)  (cytoplasm)

41. S-adenosyl-L-homocysteine transport, cytoplasm-ER membrane (r_3548)
   S-adenosyl-L-homocysteine (s_1413) ⇌ S-adenosyl-L-homocysteine (s_3183)  (cytoplasm)

42. episterol transport, cytoplasm-ER membrane (r_3549)
   episterol (s_0657) ⇌ episterol (s_3432)  (cytoplasm)

43. fecosterol transport, cytoplasm-ER membrane (r_3550)
   fecosterol (s_0700) ⇌ fecosterol (s_3435)  (cytoplasm)

44. lanosterol transport, cytoplasm-ER membrane (r_3551)
   lanosterol (s_1059) ⇌ lanosterol (s_3438)  (cytoplasm)

45. ergosterol transport, cytoplasm-ER membrane (r_3552)
   ergosterol (s_0666) ⇌ ergosterol (s_3441)  (cytoplasm)

46. zymosterol transport, cytoplasm-ER membrane (r_3553)
   zymosterol (s_1569) ⇌ zymosterol (s_3444)  (cytoplasm)

47. diglyceride (1-16:0, 2-16:1) transport, cytoplasm-ER membrane (r_3554)
   diglyceride (1-16:0, 2-16:1) (s_3497) ⇌ diglyceride (1-16:0, 2-16:1) (s_2967)  (cytoplasm)

48. diglyceride (1-16:1, 2-16:1) transport, cytoplasm-ER membrane (r_3555)
   diglyceride (1-16:1, 2-16:1) (s_3500) ⇌ diglyceride (1-16:1, 2-16:1) (s_2969)  (cytoplasm)

49. diglyceride (1-18:0, 2-16:1) transport, cytoplasm-ER membrane (r_3556)
   diglyceride (1-18:0, 2-16:1) (s_3502) ⇌ diglyceride (1-18:0, 2-16:1) (s_2971)  (cytoplasm)

50. diglyceride (1-18:1, 2-16:1) transport, cytoplasm-ER membrane (r_3557)
   diglyceride (1-18:1, 2-16:1) (s_3504) ⇌ diglyceride (1-18:1, 2-16:1) (s_2973)  (cytoplasm)

51. diglyceride (1-16:0, 2-18:1) transport, cytoplasm-ER membrane (r_3558)
   diglyceride (1-16:0, 2-18:1) (s_3506) ⇌ diglyceride (1-16:0, 2-18:1) (s_2968)  (cytoplasm)

52. diglyceride (1-16:1, 2-18:1) transport, cytoplasm-ER membrane (r_3559)
   diglyceride (1-16:1, 2-18:1) (s_3508) ⇌ diglyceride (1-16:1, 2-18:1) (s_2970)  (cytoplasm)

53. diglyceride (1-18:0, 2-18:1) transport, cytoplasm-ER membrane (r_3560)
   diglyceride (1-18:0, 2-18:1) (s_3510) ⇌ diglyceride (1-18:0, 2-18:1) (s_2972)  (cytoplasm)

54. diglyceride (1-18:1, 2-18:1) transport, cytoplasm-ER membrane (r_3561)
   diglyceride (1-18:1, 2-18:1) (s_3512) ⇌ diglyceride (1-18:1, 2-18:1) (s_2974)  (cytoplasm)

55. 1-phosphatidyl-1D-myo-inositol (1-16:0, 2-16:1) transport, cytoplasm-ER membrane (r_3562)
   1-phosphatidyl-1D-myo-inositol (1-16:0, 2-16:1) (s_3545) ⇌ 1-phosphatidyl-1D-myo-inositol (1-16:0, 2-16:1) (s_3118)  (cytoplasm)

56. 1-phosphatidyl-1D-myo-inositol (1-16:1, 2-16:1) transport, cytoplasm-ER membrane (r_3563)
   1-phosphatidyl-1D-myo-inositol (1-16:1, 2-16:1) (s_3547) ⇌ 1-phosphatidyl-1D-myo-inositol (1-16:1, 2-16:1) (s_3119)  (cytoplasm)

57. 1-phosphatidyl-1D-myo-inositol (1-18:0, 2-16:1) transport, cytoplasm-ER membrane (r_3564)
   1-phosphatidyl-1D-myo-inositol (1-18:0, 2-16:1) (s_3549) ⇌ 1-phosphatidyl-1D-myo-inositol (1-18:0, 2-16:1) (s_3120)  (cytoplasm)

58. 1-phosphatidyl-1D-myo-inositol (1-18:1, 2-16:1) transport, cytoplasm-ER membrane (r_3565)
   1-phosphatidyl-1D-myo-inositol (1-18:1, 2-16:1) (s_3551) ⇌ 1-phosphatidyl-1D-myo-inositol (1-18:1, 2-16:1) (s_3121)  (cytoplasm)

59. 1-phosphatidyl-1D-myo-inositol (1-16:0, 2-18:1) transport, cytoplasm-ER membrane (r_3566)
   1-phosphatidyl-1D-myo-inositol (1-16:0, 2-18:1) (s_3553) ⇌ 1-phosphatidyl-1D-myo-inositol (1-16:0, 2-18:1) (s_3122)  (cytoplasm)

60. 1-phosphatidyl-1D-myo-inositol (1-16:1, 2-18:1) transport, cytoplasm-ER membrane (r_3567)
   1-phosphatidyl-1D-myo-inositol (1-16:1, 2-18:1) (s_3555) ⇌ 1-phosphatidyl-1D-myo-inositol (1-16:1, 2-18:1) (s_3123)  (cytoplasm)

61. 1-phosphatidyl-1D-myo-inositol (1-18:0, 2-18:1) transport, cytoplasm-ER membrane (r_3568)
   1-phosphatidyl-1D-myo-inositol (1-18:0, 2-18:1) (s_3557) ⇌ 1-phosphatidyl-1D-myo-inositol (1-18:0, 2-18:1) (s_3124)  (cytoplasm)

62. 1-phosphatidyl-1D-myo-inositol (1-18:1, 2-18:1) transport, cytoplasm-ER membrane (r_3569)
   1-phosphatidyl-1D-myo-inositol (1-18:1, 2-18:1) (s_3559) ⇌ 1-phosphatidyl-1D-myo-inositol (1-18:1, 2-18:1) (s_3125)  (cytoplasm)

63. sn-glycero-3-phosphocholine transport, ER membrane-cytoplasm (r_3570)
   sn-glycero-3-phosphocholine (s_3447) ⇌ sn-glycero-3-phosphocholine (s_1433)  (cytoplasm)

64. ergosterol ester transport, ER membrane-cytoplasm (r_3973)
   ergosterol ester backbone (s_3709) ⇌ ergosterol ester backbone (s_0672)  (cytoplasm)
   Note: pseudo-reaction part of the SLIMEr formalism (PR #112); units in mg/gDWh

65. phosphatidyl-L-serine transport, ER membrane-cytoplasm (r_3987)
   phosphatidyl-L-serine backbone (s_3710) ⇌ phosphatidyl-L-serine backbone (s_1337)  (cytoplasm)
   Note: pseudo-reaction part of the SLIMEr formalism (PR #112); units in mg/gDWh

66. phosphatidylcholine transport, ER membrane-cytoplasm (r_3996)
   phosphatidylcholine backbone (s_3711) ⇌ phosphatidylcholine backbone (s_1346)  (cytoplasm)
   Note: pseudo-reaction part of the SLIMEr formalism (PR #112); units in mg/gDWh

67. phosphatidylethanolamine transport, ER membrane-cytoplasm (r_4005)
   phosphatidylethanolamine backbone (s_3712) ⇌ phosphatidylethanolamine backbone (s_1351)  (cytoplasm)
   Note: pseudo-reaction part of the SLIMEr formalism (PR #112); units in mg/gDWh

68. triglyceride transport, ER membrane-cytoplasm (r_4038)
   triglyceride backbone (s_3713) ⇌ triglyceride backbone (s_1524)  (cytoplasm)
   Note: pseudo-reaction part of the SLIMEr formalism (PR #112); units in mg/gDWh

69. phosphatidate transport (r_4057)
   phosphatidate backbone (s_3730) → phosphatidate backbone (s_3731)  (cytoplasm)
   Note: pseudo-reaction part of the SLIMEr formalism (PR #112); units in mg/gDWh

70. diglyceride transport (r_4058)
   diglyceride backbone (s_3732) → diglyceride backbone (s_3733)  (cytoplasm)
   Note: pseudo-reaction part of the SLIMEr formalism (PR #112); units in mg/gDWh

71. sn-2-acyl-1-lysophosphatidylinositol transport (r_4059)
   sn-2-acyl-1-lysophosphatidylinositol backbone (s_3734) → sn-2-acyl-1-lysophosphatidylinositol backbone (s_3735)  (cytoplasm)
   Note: pseudo-reaction part of the SLIMEr formalism (PR #112); units in mg/gDWh

72. ATP transport (r_4624)
   ATP (s_0434) + ADP (s_3987) ⇌ ADP (s_0394) + ATP (s_2831)  (cytoplasm)

Genes: AQY2, AQY1, GAP1